Phosphonate and phosphinate metabolism in Roseiflexus castenholzii (strain DSM 13941 / HLO8)
Subsystem of Path2Models BMID000000141370, a genome-scale metabolic model of Roseiflexus castenholzii (strain DSM 13941 / HLO8). It holds 1 reaction and 2 genes.
The model assigns no subsystems; reactions are grouped by the KEGG pathway of their KEGG reaction, so a group may be only a fragment of its pathway. Arrows are two-way because the pipeline did not curate directions.

1. 2-Phosphonoacetaldehyde phosphonohydrolase, EC 3.11.1.1
   H2O + phosphonoacetaldehyde <-> H(+) + acetaldehyde + phosphate  (intracellular)
   Genes: Rcas_0966 or MetaCyc_GH89_976_MONOMER

Genes: Rcas_0966, MetaCyc_GH89_976_MONOMER